Iron uptake and metabolism in an organism or community that the file does not name
Subsystem of SRR9219900.asm1 (Gibbons-Lab/2021_microbiome_course_data), a genome-scale metabolic model of an organism or community that the file does not name. It holds 7 reactions and 8 genes.
The model file names no subsystems; reactions are grouped by the subsystem or pathway that their identifiers have in BiGG, VMH, KEGG or MetaCyc, so a group may be only a fragment of its pathway.

- ATP [cytosol] + Fe(III)dicitrate [periplasm] + H2O [cytosol] -> ADP [cytosol] + Fe(III)dicitrate [cytosol] + H+ [cytosol] + Phosphate [cytosol]. Iron transport from ferric dicitrate via ABC system  periplasm, encoded by k141_203_51 or (k141_217_48 and k141_95_40).
- 2 Citrate + Iron (Fe3+) <-> Fe(III)dicitrate in the cytosol. Ferric dicitrate chelation, spontaneous (no gene).
- 2 Fe(III)dicitrate + Reduced FMN -> 4 Citrate + 2 Fe2+ + FMN C17H19N4O9P + 2 H+ in the cytosol. Ferric dicitrate reductase  fmn, encoded by k141_114_44.
- Ferrypyoverdine P putida KT2440 specific [extracellular space] + H+ [periplasm] -> Ferrypyoverdine P putida KT2440 specific [periplasm] + H+ [cytosol]. Ferrypioverdine  Pputida specific  Ton dependent transport, encoded by k141_12_137 and k141_48_60 and k141_48_61.
- 2 Ferrypyoverdine P putida KT2440 specific + Reduced pyrroloquinoline-quinone <-> 2 Fe2+ + 2 H+ + Pyrroloquinoline-quinone + 2 Pyoverdine P putida specific in the periplasm. Ferrypyoverdine  dissociation reduction  Pputida specific, no gene assigned.
- ATP [cytosol] + H2O [cytosol] + Pyoverdine P putida specific [periplasm] -> ADP [cytosol] + H+ [cytosol] + Phosphate [cytosol] + Pyoverdine P putida specific [extracellular space]. Pyoverdine export system, encoded by k141_57_42.
- Iron (Fe3+) + Pyoverdine P putida specific <-> Ferrypyoverdine P putida KT2440 specific in the extracellular space. Ferripyoverdine complex formation  P putida KT2440 specific, spontaneous (no gene).